One subsystem of EMBL GEMs Brevibacillus borstelensis AK1, a genome-scale metabolic model of Brevibacillus borstelensis AK1: 20 reactions and 12 genes.
The model file names no subsystems; reactions are grouped by the subsystem or pathway that their identifiers have in BiGG, VMH, KEGG or MetaCyc, so a group may be only a fragment of its pathway.

reaction | equation | compartment | EC | gene rule | PMID
Murein D,D-endopeptidase (murein5px4p) (periplasm) | H2O + Two disacharide linked murein units, pentapeptide crosslinked tetrapeptide (A2pm->D-ala) (middle of chain) → Two linked disacharide pentapeptide and tetrapeptide murein units (uncrosslinked, middle of chain) | periplasm | - | WP_003390486.1 | -
Murein D,D-endopeptidase (murein4px4px4p) (periplasm) | H2O + Three disacharide linked murein units (tetrapeptide crosslinked tetrapeptide (A2pm->D-ala) & tetrapeptide corsslinked tetrapeptide (A2pm->D-ala)) (middle of chain) → Three disacharide linked murein units (tetrapeptide crosslinked tetrapeptide (A2pm->D-ala), one uncrosslinked tetrapaptide) (middle of chain) | periplasm | - | WP_003390486.1 | -
Murein lytic transglycosylase (murein4px4p4p) (periplasm) | Three disacharide linked murein units (tetrapeptide crosslinked tetrapeptide (A2pm->D-ala), one uncrosslinked tetrapaptide) (middle of chain) → N-Acetyl-D-glucosamine(anhydrous)N-Acetylmuramyl-tetrapeptide + Two disacharide linked murein units, tetrapeptide corsslinked tetrapeptide (A2pm->D-ala) (middle of chain) | periplasm | - | ACPT9H_RS12020 or WP_003387964.1 or WP_003389223.1 | -
N-Acetyl-D-glucosamine(anhydrous)N-Acetylmuramyl-tetrapeptide amidase (periplasm) | N-Acetyl-D-glucosamine(anhydrous)N-Acetylmuramyl-tetrapeptide + H2O → L-alanine-D-glutamate-meso-2,6-diaminoheptanedioate-D-alanine + N-Acetyl-D-glucosamine(anhydrous)N-Acetylmuramic acid | periplasm | - | WP_003386713.1 | -
GlcNAc-anhMurNAc tetrapeptide transport in via proton symport (periplasm) | N-Acetyl-D-glucosamine(anhydrous)N-Acetylmuramyl-tetrapeptide [periplasm] + H+ [periplasm] → N-Acetyl-D-glucosamine(anhydrous)N-Acetylmuramyl-tetrapeptide [cytosol] + H+ [cytosol] | several | - | - | -
N-Acetyl-D-glucosamine(anhydrous)N-Acetylmuramyl-tetrapeptide amidase | N-Acetyl-D-glucosamine(anhydrous)N-Acetylmuramyl-tetrapeptide + H2O → L-alanine-D-glutamate-meso-2,6-diaminoheptanedioate-D-alanine + N-Acetyl-D-glucosamine(anhydrous)N-Acetylmuramic acid | cytosol | - | WP_003386713.1 | -
Tetrapeptide L,D-carboxypeptidase | L-alanine-D-glutamate-meso-2,6-diaminoheptanedioate-D-alanine + H2O → L-alanine-D-glutamate-meso-2,6-diaminoheptanedioate + D-Alanine | cytosol | - | WP_003386704.1 or WP_003388079.1 | -
UDP-N-acetylmuramate:L-alanyl-gamma-D-glutamyl-meso-diaminopimelate ligase | L-alanine-D-glutamate-meso-2,6-diaminoheptanedioate + ATP + UDP-N-acetylmuramate → ADP + H+ + Phosphate + UDP-N-acetylmuramoyl-L-alanyl-D-gamma-glutamyl-meso-2,6-diaminopimelate | cytosol | - | - | -
N-Acetyl-D-glucosamine(anhydrous)N-Acetylmuramyl beta -1,4-N-acetylglucosaminidase | N-Acetyl-D-glucosamine(anhydrous)N-Acetylmuramic acid + H2O → N-Acetyl-D-glucosamine + 1,6-anhydrous-N-Acetylmuramate | cytosol | - | - | -
N-acetylglucosamine kinase | N-Acetyl-D-glucosamine + ATP → N-Acetyl-D-glucosamine 6-phosphate + ADP + H+ | cytosol | 2.7.1.59 | - | -
1,6-anhydrous-N-Acetylmuramate kinase | 1,6-anhydrous-N-Acetylmuramate + ATP + H2O → N-acetylmuramate 6-phosphate + ADP + H+ | cytosol | - | ACPT9H_RS08000 | -
N-Acetyl-D-glucosamine(anhydrous)N-Acetylmuramyl-tetrapeptide L,D-carboxypeptidase | N-Acetyl-D-glucosamine(anhydrous)N-Acetylmuramyl-tetrapeptide + H2O → D-Alanine + N-Acetyl-D-glucosamine(anhydrous)N-Acetylmuramyl-tripeptide | cytosol | - | WP_003386704.1 or WP_003388079.1 | -
N-Acetyl-D-glucosamine(anhydrous)N-Acetylmuramyl-tripeptide amidase | N-Acetyl-D-glucosamine(anhydrous)N-Acetylmuramyl-tripeptide + H2O → L-alanine-D-glutamate-meso-2,6-diaminoheptanedioate + N-Acetyl-D-glucosamine(anhydrous)N-Acetylmuramic acid | cytosol | - | WP_003386713.1 | -
Murein D,D-endopeptidase (murein4px4p) (periplasm) | H2O + Two disacharide linked murein units, tetrapeptide corsslinked tetrapeptide (A2pm->D-ala) (middle of chain) → Two linked disacharide tetrapeptide murein units (uncrosslinked, middle of chain) | periplasm | - | WP_003390486.1 | -
Murein lytic transglycosylase (murein4p4p) (periplasm) | Two linked disacharide tetrapeptide murein units (uncrosslinked, middle of chain) → 2 N-Acetyl-D-glucosamine(anhydrous)N-Acetylmuramyl-tetrapeptide | periplasm | - | ACPT9H_RS12020 or WP_003387964.1 or WP_003389223.1 | -
Murein L,D-endopeptidase (murein3px3p) (periplasm) | H2O + Two disacharide linked murein units, tripeptide crosslinked tripeptide (A2pm->A2pm) (middle of chain) → Two linked disacharide tripeptide murein units (uncrosslinked, middle of chain) | periplasm | - | WP_003385831.1 or ACPT9H_RS24415 or WP_003389494.1 or WP_003391366.1 | -
Murein lytic transglycosylase (murein3p3p) (periplasm) | Two linked disacharide tripeptide murein units (uncrosslinked, middle of chain) → 2 N-Acetyl-D-glucosamine(anhydrous)N-Acetylmuramyl-tripeptide | periplasm | - | ACPT9H_RS12020 or WP_003387964.1 or WP_003389223.1 | -
GlcNAc-anhMurNAc tripeptide transport in via proton symport (periplasm) | N-Acetyl-D-glucosamine(anhydrous)N-Acetylmuramyl-tripeptide [periplasm] + H+ [periplasm] → N-Acetyl-D-glucosamine(anhydrous)N-Acetylmuramyl-tripeptide [cytosol] + H+ [cytosol] | several | - | - | -
Murein L,D-endopeptidase (murein5px3p) (periplasm) | H2O + Two disacharide linked murein units, pentapeptide corsslinked tripeptide (A2pm->A2pm) (middle of chain) → Two linked disacharide pentapeptide and tripeptide murein units (uncrosslinked, middle of chain) | periplasm | - | WP_003385831.1 or ACPT9H_RS24415 or WP_003389494.1 or WP_003391366.1 | -
Murein lytic transglycosylase (murein4p3p) (periplasm) | Two linked disacharide tetrapeptide and tripeptide murein units (uncrosslinked, middle of chain) → N-Acetyl-D-glucosamine(anhydrous)N-Acetylmuramyl-tripeptide + N-Acetyl-D-glucosamine(anhydrous)N-Acetylmuramyl-tetrapeptide | periplasm | - | ACPT9H_RS12020 or WP_003387964.1 or WP_003389223.1 | -

Subsystem: Murein Recycling